Phospholipid Biosynthesis CL(14:1(9Z)/14:1(9Z)/16:0/26:1(9Z)) (PW759869)

Organism: Escherichia coli
Category: Metabolic

Summary
Phospholipids are membrane components in E. coli. The major phospholipids of E. coli are phosphatidylethanolamine, phosphatidylglycerol and cardiolipin. All phospholipids contain sn-glycerol-3-phosphate esterified with fatty acids at the sn-1 and sn-2 positions. The reaction starts from a glycerone phosphate (dihydroxyacetone phosphate) produced in glycolysis. The glycerone phosphate is transformed to a sn-glycerol 3-phosphate (glycerol 3 phosphate) by NADPH driven glycerol-3-phosphate dehydrogenase. Sn-glycerol 3-phosphate is transformed to a 1-acyl-sn-glycerol 3-phosphate(1-oleyl-2-lyso-phosphatidate , 1-palmitoylglycerol 3-phosphate , 1-stearoyl-sn-glycerol 3-phosphate). This can be achieve by a sn-glycerol-3-phosphate 1-0-acyltransferase that interacts either with a long-chain acyl-CoA or with an acyl-[acp]. The 1-acyl-sn-glycerol 3-phosphate is transformed into a 1,2-diacyl-sn-glycerol 3-phosphate through a 1-acylglycerol-3-phosphate O-acyltransferase. This compound is then converted into a CPD-diacylglycerol through a CTP (phosphatidate cytididyltransferase. CPD-diacylglycerol can be transformed either to a L-1-phosphatidylserine or a L-1-phosphatidylglycerol-phosphate through a phosphatidylserine synthase or a phosphatidylglycerophosphate synthase respectively. The L-1-phosphatidylserine transforms into L-1-phosphatidylethanolamine through a phosphatidylserine decarboxylase, o the other hand L-1-phosphatidylglycerol-phosphate gets transformed into a L-1-phosphatidyl-glycerol through a phosphatidylglycerophosphatase. These 2 products combines produce a cardiolipin and a ethanolamine. The L-1 phosphatidyl-glycerol can also interact with cardiolipin synthase resulting in a glycerol and a cardiolipin.

References
PMID 26443744